One subsystem of AGORA2 Escherichia coli KTE45, a genome-scale metabolic model of Escherichia coli KTE45, version 2.01: 26 reactions and 29 genes.

1. Amylomaltase (maltotriose), EC 2.4.1.25
   Maltose + maltotriose => D-glucose + Maltotetraose  (cytosol)
   Genes: WGK_RS02940

2. beta-glucosidase (methyl-alpha-D-glucoside), EC 3.2.1.21
   H2O + alpha-Methyl-D-glucoside <=> D-glucose + methanol  (cytosol)
   Genes: WP_000871486.1

3. beta-glucosidase, EC 3.2.1.21
   H2O + beta-Methylglucoside <=> D-glucose + methanol  (cytosol)
   Genes: WP_000871486.1

4. Maltose phosphorylase, EC 2.4.1.8
   Maltose + phosphate <=> beta D-Glucose 1-phosphate + D-glucose  (cytosol)
   Genes: WGK_RS13130 and WGK_RS13130

5. alpha,alpha-Trehalose:orthophosphate beta-D-glucosyltransferase, EC 2.4.1.64
   phosphate + Trehalose <=> beta D-Glucose 1-phosphate + D-glucose  (cytosol)
   Genes: WGK_RS13130 and WGK_RS13130

6. Sucrose:sucrose 1F-beta-D-fructosyltransferase
   2 Sucrose <=> 1F-beta-D-Fructosylsucrose + D-glucose  (cytosol)
   Genes: WP_001337499.1 or WGK_RS15440

7. Amylomaltase (maltotetraose), EC 2.4.1.25
   Maltose + Maltotetraose => D-glucose + maltopentaose  (cytosol)
   Genes: WGK_RS02940

8. Amylomaltase (maltopentaose), EC 2.4.1.25
   Maltose + maltopentaose => D-glucose + Maltohexaose  (cytosol)
   Genes: WGK_RS02940

9. Amylomaltase (maltohexaose), EC 2.4.1.25
   Maltose + Maltohexaose => D-glucose + maltoheptaose  (cytosol)
   Genes: WGK_RS02940

10. Maltodextrin phosphorylase (maltoheptaose), EC 2.4.1.1
   maltoheptaose + phosphate <=> D-Glucose 1-phosphate + Maltohexaose  (cytosol)
   Genes: WP_000081882.1 or WGK_RS02935

11. 3 phospho D glyceroyl phosphate alpha D glucose 1 phosphate 6 phosphotransferase
   3-Phospho-D-glyceroyl phosphate + D-Glucose 1-phosphate => 3-Phospho-D-glycerate + Alpha-D-Glucose 1,6-bisphosphate  (cytosol)
   Genes: WGK_RS00305

12. D Glucose 1 phosphate D glucose 1 phosphate 6 phosphotransferase irreversible
   2 D-Glucose 1-phosphate + H+ => Alpha-D-Glucose 1,6-bisphosphate + D-glucose  (cytosol)
   Genes: WP_001297976.1

13. Maltodextrin phosphorylase (maltopentaose), EC 2.4.1.1
   maltopentaose + phosphate <=> D-Glucose 1-phosphate + Maltotetraose  (cytosol)
   Genes: WP_000081882.1 or WGK_RS02935

14. Maltodextrin phosphorylase (maltohexaose), EC 2.4.1.1
   Maltohexaose + phosphate <=> D-Glucose 1-phosphate + maltopentaose  (cytosol)
   Genes: WP_000081882.1 or WGK_RS02935

15. 1,4-beta-D-Glucan glucohydrolase, EC 3.2.1.21
   cellobiose + H2O => 2 D-glucose  (cytosol)
   Genes: WP_000871486.1

16. beta-glucoside kinase, cellobiose kinase
   ATP + cellobiose => 6-Phospho-beta-D-glucosyl-(1,4)-D-glucose + ADP + H+  (cytosol)
   Genes: WGK_RS14380 or WP_001116595.1

17. glycogen synthase (ADPGlc), EC 2.4.1.21
   ADP alpha-D-glucoside(2-) => ADP + Glycogen + H+  (cytosol)
   Genes: WGK_RS02835

18. glycogen phosphorylase
   Glycogen + phosphate => D-Glucose 1-phosphate  (cytosol)
   Genes: (WGK_RS02935 or WP_000081882.1) or (WP_000993446.1 or WGK_RS02840)

19. Alpha-Glucosidase, EC 3.2.1.20
   H2O + Maltose => 2 D-glucose  (cytosol)
   Genes: (WP_000695457.1 or WP_000380821.1) or WGK_RS18010

20. maltose-6-phosphate hydrolase, EC 3.2.1.122
   H2O + Maltose 6-phosphate => D-Glucose 6-phosphate + D-glucose  (cytosol)

21. alpha,alpha-trehalose-phosphate synthase (UDP-forming), EC 2.4.1.15
   D-Glucose 6-phosphate + UDPglucose => H+ + alpha,alpha-Trehalose 6-phosphate + UDP  (cytosol)
   Genes: WGK_RS10865

22. trehalose-6-phosphate hydrolase, EC 3.2.1.93
   H2O + alpha,alpha-Trehalose 6-phosphate => D-Glucose 6-phosphate + D-glucose  (cytosol)
   Genes: WGK_RS20600

23. trehalose-phosphatase, EC 3.1.3.12
   H2O + alpha,alpha-Trehalose 6-phosphate => phosphate + Trehalose  (cytosol)
   Genes: WGK_RS10860

24. Alpha, Alpha-Trehalase, EC 3.2.1.28
   H2O + Trehalose => 2 D-glucose  (cytosol)
   Genes: (WP_000841746.1 or WGK_RS13710 or WP_000934214.1) or WGK_RS02365 or (WP_000945920.1 or WGK_RS12190)

25. maltose O-acetyltransferase, EC 2.3.1.79
   Acetyl-CoA + Maltose <=> Acetyl-maltose + CoA  (cytosol)
   Genes: WGK_RS17725 or WP_000102539.1

26. UDPglucose Pyrophosphohydrolase, EC 3.6.1.45, 3.6.1.8, 3.6.1.9
   H2O + UDPglucose => D-Glucose 1-phosphate + 2 H+ + UMP  (cytosol)
   Genes: WGK_RS17620

Subsystem: Starch and sucrose metabolism